iECBD_1354 (pascalaldo/bigg_models_data), a genome-scale metabolic model of an organism or community that the file does not name: subsystems with one or two reactions

Alternate Carbon metabolism
- 2,4-Dihydroxyhept-2-enedioate → Pyruvate + Succinic semialdehyde in the cytosol. 2,4-dihydroxyhept-2-ene-1,7-dioic acid aldolase (EC 4.1.2, 4.1.2.52), encoded by ECBD_3671 and ECBD_1414.

Transport Outer Membrane
- H+ [periplasm] + Salmochelin-S4-Fe-III [extracellular space] → Salmochelin-S4-Fe-III [periplasm] + H+ [cytosol]. Salmochelin S4 Fe III transport via ton system extracellular, encoded by (ECBD_3072 or ECBD_1503) and (ECBD_2370 and ECBD_0734 and ECBD_0733).

Histidine metabolism
- Urocanate + H2O → 4-Imidazolone-5-propanoate in the cytosol. urocanate hydratase, no gene assigned. Closed in the default model.

Translation
- Uracil + alpha-D-Ribose 5-phosphate + 2 H+ → Pseudouridine 5-phosphate + H2O in the cytosol. Pseudouridylate synthase, encoded by ECBD_1090.

Tyrosine metabolism
- 2-Oxohept-3-ene-1,7-dioate + H2O → 2,4-Dihydroxyhept-2-enedioate in the cytosol. 2-oxo-hept-3-ene-1,7-dioate hydratase (EC 4.2.1.-), encoded by ECBD_3670.

Tryptophan metabolism
- 2-Oxoglutarate + L-Tryptophan ⇌ Indolepyruvate + L-Glutamate in the cytosol. tryptophan transaminase (EC 2.6.1.27), encoded by ECBD_3979.

Benzoate degradation
- Coenzyme A + 3-Oxoadipyl-CoA → Acetyl-CoA + Succinyl-CoA in the cytosol. 3-oxoadipyl-CoA thiolase (EC 2.3.1.16, 2.3.1.174), encoded by ECBD_0878.

purine metabolism
- dAMP + ATP ⇌ ADP + dADP in the cytosol. adenylate kinase, encoded by ECBD_3182.

penicillin breakdown
- Penicillin G [extracellular space] ⇌ Penicillin G [periplasm]. Penicillin transport via outer membrane porin, encoded by ECBD_3378 or ECBD_2666 or ECBD_2247 or ompC.
- 6 Aminopenicillanic acid [extracellular space] ⇌ 6 Aminopenicillanic acid [periplasm]. 6 aminopenicillanic acid transport via outer membrane porin, encoded by ECBD_3378 or ECBD_2666 or ECBD_2247 or ompC.

Lipopolysaccharide Biosynthesis Recycling
- periplasmic lipid A binding protein + 1' Phosphoethanolamin lipidIVa → 1' Phosphoethanolamin lipidIVa in the periplasm. phosphoethanolamine lipid IVa transport via vector periplasm to extracellular, encoded by (ECBD_0541 and ECBD_3775 and ECBD_3774) or (ECBD_0541 and ECBD_3775 and ECBD_3774 and ECBD_0543).
- 1' Phosphoethanolamin lipidIVa [periplasm] → periplasmic lipid A binding protein [periplasm] + 1' Phosphoethanolamin lipidIVa [extracellular space]. phosphoethanolamine lipid IVa transport via vector periplasm to extracellular, encoded by ECBD_3561 and ECBD_3010.